Fructose and mannose metabolism in Corynebacterium pseudotuberculosis (strain 1002)
Subsystem of Path2Models BMID000000142221, a genome-scale metabolic model of Corynebacterium pseudotuberculosis (strain 1002). It holds 13 reactions and 12 genes.
The model assigns no subsystems; reactions are grouped by the KEGG pathway of their KEGG reaction, so a group may be only a fragment of its pathway. Arrows are two-way because the pipeline did not curate directions.

1. D-fructose-1,6-bisphosphate D-glyceraldehyde-3-phosphate-lyase (glycerone-phosphate-forming) (MNXR2184_i), EC 4.1.2.13
   D-fructofuranose 1,6-bisphosphate(4-) <=> D-glyceraldehyde 3-phosphate + glycerone phosphate  (intracellular)
   Genes: Cp1002_1860

2. D-glyceraldehyde-3-phosphate aldose-ketose-isomerase (MNXR5115_i), EC 5.3.1.1
   glycerone phosphate <=> D-glyceraldehyde 3-phosphate  (intracellular)
   Genes: Cp1002_1104

3. D-Fructose 1-phosphate D-glyceraldehyde-3-phosphate-lyase (MNXR2185_i), EC 4.1.2.13
   D-glyceraldehyde + glycerone phosphate <=> D-fructofuranose 1-phosphate(2-)  (intracellular)
   Genes: Cp1002_1860

4. Protein-N(pai)-phosphohistidine:sugar N(pai)-phosphotransferase (MNXR59461_i), EC 2.7.1.69
   2 H(+) + Protein histidine + D-fructofuranose 1-phosphate(2-) <=> beta-D-fructofuranose + Protein N(pi)-phospho-L-histidine  (intracellular)
   Genes: Cp1002_1230 or Cp1002_1319

5. ATP:D-fructose 1-phosphotransferase (MNXR20480_i), EC 2.7.1.3
   H(+) + ADP + D-fructofuranose 1-phosphate(2-) <=> beta-D-fructofuranose + ATP  (intracellular)
   Genes: Cp1002_1230 or Cp1002_1319

6. ATP:D-fructose-1-phosphate 6-phosphotransferase (MNXR2301_i), EC 2.7.1.56
   H(+) + D-fructofuranose 1,6-bisphosphate(4-) + ADP <=> ATP + D-fructofuranose 1-phosphate(2-)  (intracellular)
   Genes: Cp1002_1229

7. ATP:D-fructose-6-phosphate 1-phosphotransferase (MNXR39694_i), EC 2.7.1.11
   H(+) + D-fructofuranose 1,6-bisphosphate(4-) + ADP <=> ATP + beta-D-fructofuranose 6-phosphate(2-)  (intracellular)
   Genes: Cp1002_0877 or Cp1002_0739

8. D-Fructose-1,6-bisphosphate 1-phosphohydrolase (MNXR39683_i), EC 3.1.3.11
   H2O + D-fructofuranose 1,6-bisphosphate(4-) <=> beta-D-fructofuranose 6-phosphate(2-) + phosphate  (intracellular)
   Genes: Cp1002_0739 or Cp1002_0877

9. D-mannose-6-phosphate aldose-ketose-isomerase (MNXR35641_i), EC 5.3.1.8
   beta-D-fructofuranose 6-phosphate(2-) <=> D-mannopyranose 6-phosphate(2-)  (intracellular)
   Genes: Cp1002_0509

10. D-mannose 6-phosphate 1,6-phosphomutase (MNXR4351_i), EC 5.4.2.8
   alpha-D-mannose 1-phosphate(2-) <=> D-mannopyranose 6-phosphate(2-)  (intracellular)
   Genes: Cp1002_0163 or Cp1002_0470 or Cp1002_0507

11. diphosphate:D-fructose-6-phosphate 1-phosphotransferase (MNXR39690_i), EC 2.7.1.90
   H(+) + D-fructofuranose 1,6-bisphosphate(4-) + phosphate <=> diphosphate(3-) + beta-D-fructofuranose 6-phosphate(2-)  (intracellular)
   Genes: Cp1002_0739 or Cp1002_0877

12. GTP:alpha-D-mannose-1-phosphate guanylyltransferase (MNXR3412_i), EC 2.7.7.13
   H(+) + GTP + alpha-D-mannose 1-phosphate(2-) <=> diphosphate(3-) + GDP-alpha-D-mannose  (intracellular)
   Genes: Cp1002_0502

13. GDP:D-mannose-1-phosphate guanylyltransferase (MNXR55693_i), EC 2.7.7.22
   H(+) + GDP-alpha-D-mannose + phosphate <=> H(+) + GDP(2-) + alpha-D-mannose 1-phosphate(2-)  (intracellular)
   Genes: Cp1002_0502

Genes: Cp1002_1860, Cp1002_1104, Cp1002_0877, Cp1002_0739, Cp1002_1230, Cp1002_1319, Cp1002_0509, Cp1002_0163, Cp1002_0470, Cp1002_0507, Cp1002_0502, Cp1002_1229